One subsystem of Path2Models BMID000000142204, a genome-scale metabolic model of Streptomyces venezuelae (strain ATCC 10712 / CBS 650.69 / DSM 40230 / JCM 4526 / NBRC 13096 / PD 04745): 11 reactions and 10 genes.
The model assigns no subsystems; reactions are grouped by the KEGG pathway of their KEGG reaction, so a group may be only a fragment of its pathway. Arrows are two-way because the pipeline did not curate directions.

- H(+) + 4-Hydroxy-3-polyprenylbenzoate <=> CO(2) + 2-Polyprenylphenol in the intracellular. 4-hydroxy-3-polyprenylbenzoate carboxy-lyase (EC 4.1.1.-), encoded by SVEN_3127 or SVEN_3129. KEGG R04985.
- H(+) + 4-hydroxy-3-octaprenylbenzoate <=> CO(2) + 2-octaprenylphenol in the intracellular. 3-octaprenyl-4-hydroxybenzoate carboxy-lyase (EC 4.1.1.-), encoded by SVEN_3127 or SVEN_3129. KEGG R04986.
- CO(2) + homogentisate <=> 3-(4-hydroxyphenyl)pyruvate + dioxygen in the intracellular. 4-Hydroxyphenylpyruvate:oxygen oxidoreductase (hydroxylating,decarboxylating) (EC 1.13.11.27), encoded by SVEN_2684. KEGG R02521.
- 2-oxoglutarate + L-tyrosine zwitterion <=> 3-(4-hydroxyphenyl)pyruvate + L-glutamate in the intracellular. L-tyrosine:2-oxoglutarate aminotransferase (EC 2.6.1.1, 2.6.1.5, 2.6.1.57, 2.6.1.9), encoded by SVEN_1500 or SVEN_1707 or SVEN_3711. KEGG R00734.
- H(+) + Phylloquinone + S-adenosyl-L-homocysteine <=> S-adenosyl-L-methionine + demethylphylloquinone in the intracellular. R06859 (EC 2.1.1.163), encoded by SVEN_4260. KEGG R06859.
- H(+) + S-adenosyl-L-homocysteine + Menaquinone <=> S-adenosyl-L-methionine + 2-Demethylmenaquinone in the intracellular. S-adenosyl-L-methione:demethylmenaquinone methyltransferase (EC 2.1.1.163), encoded by SVEN_4260. KEGG R04993.
- S-adenosyl-L-homocysteine + 2-Polyprenyl-3-methyl-6-methoxy-1,4-benzoquinone <=> S-adenosyl-L-methionine + 2-Polyprenyl-6-methoxy-1,4-benzoquinone in the intracellular. R08774 (EC 2.1.1.201), encoded by SVEN_4260. KEGG R08774.
- H(+) + S-adenosyl-L-homocysteine + 2-Octaprenyl-3-methyl-6-methoxy-1,4-benzoquinone <=> S-adenosyl-L-methionine + 6-methoxy-2-octaprenyl-1,4-benzoquinone in the intracellular. methyltransferase (EC 2.1.1.163, 2.1.1.201), encoded by SVEN_4260. KEGG R04990.
- chorismate(2-) <=> isochorismate(2-) in the intracellular. chorismate hydroxymutase (EC 5.4.4.2, 5.4.99.6), encoded by SVEN_0506. KEGG R01717.
- H(+) + diphosphate(3-) + 4-Hydroxy-3-polyprenylbenzoate <=> 4-hydroxybenzoate + all-trans-Polyprenyl diphosphate in the intracellular. Polyisopentenylpyrolinate:4-hydroxybenzoate nonaprenyltransferase (EC 2.5.1.-, 2.5.1.39), encoded by SVEN_3128 or SVEN_6373. KEGG R05000.
- 4-hydroxybenzoate + all-trans-Octaprenyl diphosphate <=> diphosphate(3-) + 4-hydroxy-3-octaprenylbenzoate in the intracellular. all-trans-octaprenyl-diphosphate:4-hydroxybenzoate 3-octaprenyltransferase (EC 2.5.1.-, 2.5.1.39), encoded by SVEN_3128 or SVEN_6373. KEGG R05615.

Subsystem: Ubiquinone and other terpenoid-quinone biosynthesis